One subsystem of AGORA2 Helicobacter pylori Hp H 23, a genome-scale metabolic model of Helicobacter pylori Hp H 23, version 2.01: 35 reactions and 26 genes.
Reactions are grouped by the subsystem they have in other AGORA2 strains.

1. R07384
   CMP + 2 H+ + Plasmenylethanolamine <-> 1-Alkenyl-2-acylglycerol + CDP-ethanolamine(1-)  (cytoplasm)
   Genes: WP_000967175.1 or AYS70_RS06095

2. Ethanolamine ammonia-lyase, EC 4.3.1.7
   Ethanolamine -> Acetaldehyde + Ammonium  (cytoplasm)
   Genes: AYS70_RS05030 or WP_000893824.1

3. glucosamine-1-phosphate N-acetyltransferase, EC 2.3.1.157
   Acetyl-CoA + D-Glucosamine 1-phosphate -> N-Acetyl-D-glucosamine 1-phosphate + CoA + H+  (cytoplasm)
   Genes: 992068.3.1092_5_4.peg

4. glutamine synthetase (uaaAgld), EC 6.3.1.2
   ATP + Ammonium + Undecaprenyl-diphospho-N-acetylmuramoyl-(N-acetylglucosamine)-L-alanyl-D-glutamyl-L-lysyl-D-alanyl-D-alanine -> ADP + H+ + phosphate + Undecaprenyl-diphospho-N-acetylmuramoyl-(N-acetylglucosamine)-L-alanyl-D-glutaminyl-L-lysyl-D-alanyl-D-alanine  (cytoplasm)
   Genes: AYS70_RS06010

5. Hexadecanoyl(palmitoyl)-glycerol-3-phosphate O-acyltransferase
   Glycerol 3-phosphate + fa6coa,Iso-C16:0 CoA Isohexadecanoyl-CoA <-> 1-hexadecanoyl-sn-glycerol 3-phosphate + CoA  (cytoplasm)
   Genes: WP_001877123.1 or (AYS70_RS01890 and AYS70_RS00355)

6. phosphoglucosamine mutase, EC 5.4.2.10
   D-Glucosamine 1-phosphate <-> D-Glucosamine 6-phosphate  (cytoplasm)
   Genes: 992068.3.1498_3.peg or 992068.3.277_3.peg

7. Stearoyl-glycerol-3-phosphate O-acyltransferase
   Glycerol 3-phosphate + Stearoyl-CoA (n-C18:0CoA) -> 1-octadecanoyl-sn-glycerol 3-phosphate + CoA  (cytoplasm)
   Genes: WP_001877123.1 or (AYS70_RS00355 and AYS70_RS01890)

8. Tetradecanoyl-CoA(myristoyl)-glycerol-3-phosphate O-acyltransferase
   Glycerol 3-phosphate + Tetradecanoyl-CoA (n-C14:0CoA) <-> 1-tetradecanoyl-sn-glycerol 3-phosphate + CoA  (cytoplasm)
   Genes: WP_001877123.1 or (AYS70_RS00355 and AYS70_RS01890)

9. DTDP-4-Dehydrorhamnose 3, 5-Epimerase, EC 5.1.3.13
   dTDP-4-dehydro-6-deoxy-alpha-D-glucose(2-) -> dTDP-4-dehydro-6-deoxy-L-mannose(2-)  (cytoplasm)

10. myristoyl-lipoteichoic acid synthesis (n=24), linked, N-acetylglucosamine substituted, EC 2.7.8.-
   Myristoyllipoteichoic acid (n=24), linked, unsubstituted + 24 UDP-N-acetyl-alpha-D-glucosamine(2-) <-> 24 H+ + Myristoyllipoteichoic acid (n=24), linked, N-acetyl-D-glucosamine + 24 UDP  (cytoplasm)
   Genes: AYS70_RS00825

11. palmitoyl-lipoteichoic acid synthesis (n=24), linked, N-acetylglucosamine substituted, EC 2.7.8.-
   Palmitoyllipoteichoic acid (n=24), linked, unsubstituted + 24 UDP-N-acetyl-alpha-D-glucosamine(2-) <-> 24 H+ + Palmitoyllipoteichoic acid (n=24), linked, N-acetyl-D-glucosamine + 24 UDP  (cytoplasm)
   Genes: AYS70_RS00825

12. stearoyl-lipoteichoic acid synthesis (n=24), linked, N-acetylglucosamine substituted, EC 2.7.8.-
   Stearoyllipoteichoic acid (n=24), linked, unsubstituted + 24 UDP-N-acetyl-alpha-D-glucosamine(2-) <-> 24 H+ + Stearoyllipoteichoic acid (n=24), linked, N-acetyl-D-glucosamine + 24 UDP  (cytoplasm)
   Genes: AYS70_RS00825

13. anteisopentadecanoyl-lipoteichoic acid synthesis (n=24), linked, N-acetylglucosamine substituted, EC 2.7.8.-
   Anteisopentadecanoyllipoteichoic acid (n=24), linked, unsubstituted + 24 UDP-N-acetyl-alpha-D-glucosamine(2-) <-> Anteisopentadecanoyllipoteichoic acid (n=24), linked, N-acetyl-D-glucosamine + 24 H+ + 24 UDP  (cytoplasm)
   Genes: AYS70_RS00825

14. anteisoheptadecanoyl-lipoteichoic acid synthesis (n=24), linked, N-acetylglucosamine substituted, EC 2.7.8.-
   Anteisoheptadecanoyllipoteichoic acid (n=24), linked, unsubstituted + 24 UDP-N-acetyl-alpha-D-glucosamine(2-) <-> Anteisoheptadecanoyllipoteichoic acid (n=24), linked, N-acetyl-D-glucosamine + 24 H+ + 24 UDP  (cytoplasm)
   Genes: AYS70_RS00825

15. isotetradecanoyl-lipoteichoic acid synthesis (n=24), linked, N-acetylglucosamine substituted, EC 2.7.8.-
   Isotetradecanoyllipoteichoic acid (n=24), linked, unsubstituted + 24 UDP-N-acetyl-alpha-D-glucosamine(2-) <-> 24 H+ + Isotetradecanoyllipoteichoic acid (n=24), linked, N-acetyl-D-glucosamine + 24 UDP  (cytoplasm)
   Genes: AYS70_RS00825

16. isopentadecanoyl-lipoteichoic acid synthesis (n=24), linked, N-acetylglucosamine substituted, EC 2.7.8.-
   Isopentadecanoyllipoteichoic acid (n=24), linked, unsubstituted + 24 UDP-N-acetyl-alpha-D-glucosamine(2-) <-> 24 H+ + Isopentadecanoyllipoteichoic acid (n=24), linked, N-acetyl-D-glucosamine + 24 UDP  (cytoplasm)
   Genes: AYS70_RS00825

17. isohexadecanoyl-lipoteichoic acid synthesis (n=24), linked, N-acetylglucosamine substituted, EC 2.7.8.-
   Isohexadecanoyllipoteichoic acid (n=24), linked, unsubstituted + 24 UDP-N-acetyl-alpha-D-glucosamine(2-) <-> 24 H+ + Isohexadecanoyllipoteichoic acid (n=24), linked, N-acetyl-D-glucosamine + 24 UDP  (cytoplasm)
   Genes: AYS70_RS00825

18. isoheptadecanoyl-lipoteichoic acid synthesis (n=24), linked, N-acetylglucosamine substituted, EC 2.7.8.-
   Isoheptadecanoyllipoteichoic acid (n=24), linked, unsubstituted + 24 UDP-N-acetyl-alpha-D-glucosamine(2-) <-> 24 H+ + Isoheptadecanoyllipoteichoic acid (n=24), linked, N-acetyl-D-glucosamine + 24 UDP  (cytoplasm)
   Genes: AYS70_RS00825

19. UDP-N-acetylenolpyruvoylglucosamine reductase, EC 1.1.1.158
   H+ + NADPH + UDP-N-acetyl-3-O-(1-carboxyvinyl)-D-glucosamine -> NADP+ + UDP-N-acetylmuramate  (cytoplasm)
   Genes: AYS70_RS07750 or WP_000894897.1

20. UDP-N-acetylmuramoyl-L-alanine synthetase, EC 6.3.2.8
   L-alanine + ATP + UDP-N-acetylmuramate -> ADP + H+ + phosphate + UDP-N-acetylmuramoyl-L-alanine  (cytoplasm)
   Genes: AYS70_RS05455 or WP_000897491.1

21. UDP-N-acetylmuramoyl-L-alanyl-D-glutamate synthetase, EC 6.3.2.9
   ATP + D-Glutamate + UDP-N-acetylmuramoyl-L-alanine -> ADP + H+ + phosphate + UDP-N-acetylmuramoyl-L-alanyl-D-glutamate  (cytoplasm)
   Genes: AYS70_RS06090 or WP_000703508.1

22. UDP-N-acetylmuramoyl-L-alanyl-D-glutamate:L-lysine ligase
   ATP + L-lysine + UDP-N-acetylmuramoyl-L-alanyl-D-glutamate <-> ADP + H+ + phosphate + UDP-N-acetylmuramoyl-L-alanyl-alpha-D-glutamyl-L-lysine  (cytoplasm)
   Genes: AYS70_RS03375 or WP_000816533.1

23. UDP-N-acetylmuramoyl-L-alanyl-D-glutamyl-meso-2,6-diaminopimelate synthetase, EC 6.3.2.13
   meso-2,6-Diaminoheptanedioate + ATP + UDP-N-acetylmuramoyl-L-alanyl-D-glutamate -> ADP + H+ + phosphate + UDP-N-acetylmuramoyl-L-alanyl-D-gamma-glutamyl-meso-2,6-diaminopimelate  (cytoplasm)
   Genes: AYS70_RS00285

24. UDP-N-acetylmuramoyl-L-alanyl-D-glutamyl-meso-2,6-diaminopimeloyl-D-alanyl-D-alanine synthetase, EC 6.3.2.15
   D-Alanyl-D-alanine + ATP + UDP-N-acetylmuramoyl-L-alanyl-D-gamma-glutamyl-meso-2,6-diaminopimelate -> ADP + H+ + phosphate + UDP-N-acetylmuramoyl-L-alanyl-D-glutamyl-meso-2,6-diaminopimeloyl-D-alanyl-D-alanine  (cytoplasm)

25. phospho-N-acetylmuramoyl-pentapeptide-transferase (meso-2,6-diaminopimelate), EC 2.7.8.13
   Undecaprenyl phosphate + UDP-N-acetylmuramoyl-L-alanyl-D-glutamyl-meso-2,6-diaminopimeloyl-D-alanyl-D-alanine -> Undecaprenyl-diphospho-N-acetylmuramoyl-L-alanyl-D-glutamyl-meso-2,6-diaminopimeloyl-D-alanyl-D-alanine + UMP  (cytoplasm)
   Genes: WP_000967175.1 or AYS70_RS06095

26. UDP-N-acetylglucosamine-N-acetylmuramyl-(pentapeptide)pyrophosphoryl-undecaprenol N-acetylglucosamine transferase, EC 2.4.1.227
   UDP-N-acetyl-alpha-D-glucosamine(2-) + Undecaprenyl-diphospho-N-acetylmuramoyl-L-alanyl-D-glutamyl-meso-2,6-diaminopimeloyl-D-alanyl-D-alanine -> H+ + Undecaprenyl-diphospho-N-acetylmuramoyl-(N-acetylglucosamine)-L-ala-D-glu-meso-2,6-diaminopimeloyl-D-ala-D-ala + UDP  (cytoplasm)
   Genes: AYS70_RS06330 or WP_000666633.1

27. glutamine synthetase (uaagmda), EC 6.3.1.2
   ATP + Ammonium + Undecaprenyl-diphospho-N-acetylmuramoyl-(N-acetylglucosamine)-L-ala-D-glu-meso-2,6-diaminopimeloyl-D-ala-D-ala -> ADP + H+ + phosphate + Undecaprenyl-diphospho-N-acetylmuramoyl-(N-acetylglucosamine)-L-alanyl-D-glutaminyl-meso-2,6-diaminopimeloyl-D-alanyl-D-alanine  (cytoplasm)
   Genes: AYS70_RS06010

28. Peptidoglycan subunit synthesis
   Peptidoglycan polymer (n-1 subunits) + H+ + Undecaprenyl-diphospho-N-acetylmuramoyl-(N-acetylglucosamine)-L-ala-D-glu-meso-2,6-diaminopimeloyl-D-ala-D-ala -> Peptidoglycan polymer (n subunits) + CO2 + Undecaprenyl diphosphate  (cytoplasm)
   Genes: AYS70_RS05575

29. undecaprenyl-diphosphatase, EC 3.6.1.27
   H2O + Undecaprenyl diphosphate -> H+ + phosphate + Undecaprenyl phosphate  (cytoplasm)

30. UDP-N-acetylglucosamine:undecaprenylphosphate N-acetylglucosamine -1-phosphate transferase, EC 2.7.8.33
   UDP-N-acetyl-alpha-D-glucosamine(2-) + Undecaprenyl phosphate -> UMP + Undecaprenyl diphospho N-acetyl-glucosamine  (cytoplasm)
   Genes: AYS70_RS00825

31. phospho-N-acetylmuramoyl-pentapeptide-transferase (gamma-glutamate), EC 2.7.8.13
   UDP-N-acetylmuramoyl-L-alanyl-gamma-D-glutamyl-L-lysyl-D-alanyl-D-alanine + Undecaprenyl phosphate -> Undecaprenyl-diphospho-N-acetylmuramoyl-L-alanyl-gamma-D-glutamyl-L-lysyl-D-alanyl-D-alanine + UMP  (cytoplasm)
   Genes: AYS70_RS06095 or WP_000967175.1

32. UDP-N-acetylglucosamine-N-acetylmuramyl-(pentapeptide)pyrophosphoryl-undecaprenol N-acetylglucosamine transferase, EC 2.4.1.227
   Undecaprenyl-diphospho-N-acetylmuramoyl-L-alanyl-gamma-D-glutamyl-L-lysyl-D-alanyl-D-alanine + UDP-N-acetyl-alpha-D-glucosamine(2-) -> H+ + Undecaprenyl-diphospho-N-acetylmuramoyl-(N-acetylglucosamine)-L-alanyl-gamma-D-glutamyl-L-lysyl-D-alanyl-D-alanine + UDP  (cytoplasm)
   Genes: WP_000666633.1 or AYS70_RS06330

33. glutamine synthetase (uaaGgla), EC 6.3.1.2
   ATP + Ammonium + Undecaprenyl-diphospho-N-acetylmuramoyl-(N-acetylglucosamine)-L-alanyl-gamma-D-glutamyl-L-lysyl-D-alanyl-D-alanine -> ADP + H+ + phosphate + Undecaprenyl-diphospho-N-acetylmuramoyl-(N-acetylglucosamine)-L-alanyl-D-isoglutaminyl-L-lysyl-D-alanyl-D-alanine  (cytoplasm)
   Genes: AYS70_RS06010

34. Undecaprenyl diphosphate synthase, EC 2.5.1.31
   Farnesyl diphosphate + 8 Isopentenyl diphosphate -> 8 Diphosphate + Undecaprenyl diphosphate  (cytoplasm)
   Genes: AYS70_RS06675

35. URFGTT, EC 2.1.1.-
   2-Octaprenyl-6-methoxy-1,4-benzoquinone + S-Adenosyl-L-methionine -> 2-Octaprenyl-3-methyl-6-methoxy-1,4-benzoquinone + S-Adenosyl-L-homocysteine + H+  (cytoplasm)
   Genes: 992068.3.48_13.peg

Genes: AYS70_RS00825, AYS70_RS03375, WP_000816533.1, WP_000967175.1, AYS70_RS06095, AYS70_RS05030, WP_000893824.1, 992068.3.1092_5_4.peg, AYS70_RS06010, WP_001877123.1, AYS70_RS01890, AYS70_RS00355, AYS70_RS05575, 992068.3.1498_3.peg, 992068.3.277_3.peg, AYS70_RS00285, WP_000666633.1, AYS70_RS06330, AYS70_RS06090, WP_000703508.1, AYS70_RS05455, WP_000897491.1, AYS70_RS07750, WP_000894897.1, AYS70_RS06675, 992068.3.48_13.peg

Subsystem: Cell wall biosynthesis